Glycerophospholipid metabolism in Collinsella intestinalis (metagenomic species pangenome msp_0946)
Subsystem of Gut microbiome atlas model msp_0946, a genome-scale metabolic model of Collinsella intestinalis (metagenomic species pangenome msp_0946). It holds 8 reactions.
The model file names no subsystems; reactions are grouped by the subsystem or pathway that their identifiers have in BiGG, VMH, KEGG or MetaCyc, so a group may be only a fragment of its pathway.

reaction | equation | compartment | EC | gene rule | PMID
rxn01380: CTP:choline-phosphate cytidylyltransferase | CTP + Phosphocholine <-> PPi + CDPcholine | cytosol | 2.7.7.15 | - | -
rxn06043: CTP:phosphatidate cytidyltransferase | CTP + 1,2-diacyl-sn-glycerol 3-phosphate <-> PPi + CDP-diacylglycerol | cytosol | 2.7.7.41 | - | -
rxn06045: CDPdiacylglycerol:sn-glycerol-3-phosphate 3-phosphatidyltransferase | Glycerol-3-phosphate + CDP-diacylglycerol -> CMP + Phosphatidylglycerophosphate | cytosol | 2.7.8.5 | - | -
rxn06080: Phosphatidylglycerophosphate phosphohydrolase | H2O + Phosphatidylglycerophosphate -> Phosphate + H+ + Phosphatidylglycerol | cytosol | 3.1.3.27 | - | -
rxn06081 | CDP-diacylglycerol + Phosphatidylglycerol -> CMP + Cardiolipin | cytosol | 2.7.8.- | - | -
rxn00611: sn-Glycerol-3-phosphate:NAD+ 2-oxidoreductase | NADH + H+ + Glycerone-phosphate -> NAD + Glycerol-3-phosphate | cytosol | 1.1.1.8, 1.1.1.94, 1.1.1.261 | - | -
rxn00616: sn-Glycerol-3-phosphate:(acceptor) 2-oxidoreductase | FAD + Glycerol-3-phosphate <-> Glycerone-phosphate + FADH2 | cytosol | 1.1.99.5 | - | -
rxn00621: CTP:sn-glycerol-3-phosphate cytidylyltransferase | CTP + Glycerol-3-phosphate <-> PPi + CDPglycerol | cytosol | 2.7.7.39 | - | -